2702.157 (emmamglass/bacterialvaginosis_interactions): Exchange and demand reactions
Organism: Gardnerella vaginalis
108 reactions.

Boundary reactions, extracellular, both ways: Malonyl-CoA; L-ala-L-gln; Mg; Tetradecenoyl-CoA; Acetyl-ACP; tetracosanoate; dAMP; Supraene; Mn2+; Celloheptaose; Ala-Ala; 3MOP; Cl-; fe3; Selenocysteine; Sphinganine 1-phosphate; L-ala-L-his; Co3+; Selenite; Dethiobiotin; 1F-beta-D-Fructosylsucrose; TPP; FADH2; 5-Methyltetrahydrofolate; Farnesylfarnesylgeraniol; K+; Ca2+; L-Prolinylglycine; 3-Methyl-2-oxobutanoate; Oxaloacetate; L-met-L-ala; Farnesyldiphosphate; hexadecanoyl-acp; L-ala-L-leu; Catechol; Citrate; Na+; L-alanine-D-glutamate-meso-2,6-diaminoheptanedioate-D-alanine; Tetrathionate; UDP-N-acetylglucosamine; fructoselysine; H2O; H+; Sulfite; methymenaquinol 7; L-Alanine; L-Arginine; L-Asparagine; L-Aspartate; L-Cysteine; L-Glutamine; L-Glutamate; Glycine; L-Histidine; L-Isoleucine; L-Leucine; L-Lysine; L-Methionine; L-Phenylalanine; L-Proline; L-Serine; L-Threonine; L-Tryptophan; L-Tyrosine; L-Valine; D-Glucose; Co2+; Fe2+; 4MOP; Putrescine; Succinate; PACT; Niacin; LL-2,6-Diaminopimelate; Citrulline; Prephenate; 4-Hydroxybutanoate; 2-Hydroxybutyrate; 5-10-Methylenetetrahydrofolate; Dephospho-CoA; Quinolinate; Sarcosine; Nitrite; Dihydropteroate; N-Acetyl-D-glucosamine1-phosphate; N-Acetylputrescine; NH3; Phosphopantetheine; Pantoate; FAD; 2-Dehydropantoate; L-Malate; O2; Sulfate; Selenate; 6-hydroxymethyl dihydropterin; N2.

Boundary reactions, cytosol, leaves the system: Biomass.

Boundary reactions, extracellular, leaves the system: 2-Oxoglutarate; Phosphate; Fumarate; 1,3-Bisphospho-D-glycerate; Uracil; Cysteamine; Formate; UMP; UTP; Dihydroneopterin.